A KEGG organism pathway
Organism: Syntrophotalea carbinolica (Prokaryotes > Bacteria > Thermodesulfobacteriota > Syntrophotalea) (part 4 of 6)
Genes are placed on KEGG's reference pathway by orthology. The organism may not use every step.

Reaction sequence 51:
Step 8: 4-Amino-5-hydroxymethyl-2-methylpyrimidine diphosphate + 2-(2-Carboxy-4-methylthiazol-5-yl)ethyl phosphate <=> Thiamin monophosphate. 4-Amino-5-hydroxymethyl-2-methylpyrimidine diphosphate + 2-(2-Carboxy-4-methylthiazol-5-yl)ethyl phosphate <=> Thiamin monophosphate + Diphosphate + CO2 (R10712, EC 2.5.1.3). Catalysed by thiamine-phosphate pyrophosphorylase: tenI-1 (Pcar_0342), tenI-2 (Pcar_0607); hydroxymethylpyrimidine kinase / phosphomethylpyrimidine kinase / thiamine-phosphate diphosphorylase: thiE_thiD.
Step 9: Thiamin monophosphate <=> Thiamin diphosphate. ATP + Thiamin monophosphate <=> ADP + Thiamin diphosphate (R00617, EC 2.7.4.16). Catalysed by thiamine-monophosphate kinase: thiL (Pcar_0028).

Reaction sequence 52 (genes listed for only part of it):
Step 1: GTP <=> Formamidopyrimidine nucleoside triphosphate. Reaction R00428 (Pcar_0556, folE), as in step 1 of reaction sequence 40.
Step 2: Formamidopyrimidine nucleoside triphosphate <=> 2,5-Diaminopyrimidine nucleoside triphosphate. Reaction R05046 (Pcar_0556, folE), as in step 2 of reaction sequence 40.
Step 3: 2,5-Diaminopyrimidine nucleoside triphosphate <=> 2,5-Diamino-6-(5'-triphosphoryl-3',4'-trihydroxy-2'-oxopentyl)-amino-4-oxopyrimidine. Reaction R05048 (Pcar_0556, folE), as in step 3 of reaction sequence 40.
Step 4: 2,5-Diamino-6-(5'-triphosphoryl-3',4'-trihydroxy-2'-oxopentyl)-amino-4-oxopyrimidine <=> 7,8-Dihydroneopterin 3'-triphosphate. Reaction R04639 (Pcar_0556, folE), as in step 4 of reaction sequence 40.
Step 5: 7,8-Dihydroneopterin 3'-triphosphate <=> 6-Carboxy-5,6,7,8-tetrahydropterin. 7,8-Dihydroneopterin 3'-triphosphate + H2O <=> 6-Carboxy-5,6,7,8-tetrahydropterin + Acetaldehyde + Triphosphate (R09959, EC 4.1.2.50). Catalysed by 6-pyruvoyltetrahydropterin/6-carboxytetrahydropterin synthase: queD (Pcar_1643).
Step 6: 6-Carboxy-5,6,7,8-tetrahydropterin <=> 7-Carboxy-7-carbaguanine. 6-Carboxy-5,6,7,8-tetrahydropterin <=> 7-Carboxy-7-carbaguanine + Ammonia (R10002, EC 4.3.99.3). Catalysed by 7-carboxy-7-deazaguanine synthase: queE (Pcar_1642).
Step 7: 7-Carboxy-7-carbaguanine <=> 7-Cyano-7-carbaguanine. 2 ATP + Ammonia + 7-Carboxy-7-carbaguanine <=> 2 AMP + 2 Diphosphate + 7-Cyano-7-carbaguanine (R09978, EC 6.3.4.20). Catalysed by 7-cyano-7-deazaguanine synthase: queC (Pcar_2982).
Step 8: 7-Cyano-7-carbaguanine <=> 7-Aminomethyl-7-carbaguanine. Reaction R07605. No gene is listed for this step.

Reaction sequence 53:
Step 1: L-Glutamine <=> Carbamoyl phosphate. 2 ATP + L-Glutamine + HCO3- + H2O <=> 2 ADP + Orthophosphate + L-Glutamate + Carbamoyl phosphate (R00575, EC 6.3.5.5). Catalysed by carbamoyl-phosphate synthase large subunit: Pcar_1520, carB (Pcar_1612); carbamoyl-phosphate synthase small subunit: carA (Pcar_1613).
Step 2: Carbamoyl phosphate <=> N-Carbamoyl-L-aspartate. Carbamoyl phosphate + L-Aspartate <=> Orthophosphate + N-Carbamoyl-L-aspartate (R01397, EC 2.1.3.2). Catalysed by aspartate carbamoyltransferase catalytic subunit: pyrB (Pcar_1615).
Step 3: N-Carbamoyl-L-aspartate <=> (S)-Dihydroorotate. (S)-Dihydroorotate + H2O <=> N-Carbamoyl-L-aspartate (R01993, EC 3.5.2.3). Catalysed by dihydroorotase: pyrC (Pcar_1614).
Step 4: (S)-Dihydroorotate <=> Orotate. (S)-Dihydroorotate + NAD+ <=> Orotate + H+ + NADH (R01869, EC 1.3.1.14). Catalysed by dihydroorotate dehydrogenase electron transfer subunit: pyrK (Pcar_1295); dihydroorotate dehydrogenase (NAD+) catalytic subunit: pyrD (Pcar_1296).
Step 5: Orotate + 5-Phospho-alpha-D-ribose 1-diphosphate <=> Orotidine 5'-phosphate. Orotidine 5'-phosphate + Diphosphate <=> Orotate + 5-Phospho-alpha-D-ribose 1-diphosphate (R01870, EC 2.4.2.10). Catalysed by orotate phosphoribosyltransferase: pyrE (Pcar_1325).
Step 6: Orotidine 5'-phosphate <=> UMP. Orotidine 5'-phosphate <=> UMP + CO2 (R00965, EC 4.1.1.23). Catalysed by orotidine-5'-phosphate decarboxylase: pyrF (Pcar_0684).

Reaction sequence 54:
Step 1: UDP <=> dUDP. Reaction R02018 (nrdJ), as in step 7 of reaction sequence 46.
Step 2: dUDP <=> dUTP. Reaction R02331 (ndk), as in step 8 of reaction sequence 46.
Step 3: dUTP <=> dUMP. dUTP + H2O <=> dUMP + Diphosphate (R02100, EC 3.6.1.23). Catalysed by dUTP diphosphatase: dut (Pcar_1563).
Step 4: dUMP <=> dTMP. 5,10-Methylenetetrahydrofolate + dUMP + NADPH + H+ <=> Tetrahydrofolate + dTMP + NADP+ (R06613, EC 2.1.1.148). Catalysed by thymidylate synthase (FAD): thyX (Pcar_2693).
Step 5: dTMP <=> dTDP. ATP + dTMP <=> ADP + dTDP (R02094, EC 2.7.4.9). Catalysed by dTMP kinase: tmk (Pcar_1691).
Step 6: dTDP <=> dTTP. ATP + dTDP <=> ADP + dTTP (R02093, EC 2.7.4.6). Catalysed by nucleoside-diphosphate kinase: ndk.

Reaction sequence 55 (genes listed for only part of it):
Step 1: L-Valine <=> 3-Methyl-2-oxobutanoic acid. Reaction R01214 (pabC, ilvE), as in step 5 of reaction sequence 4.
Step 2: 3-Methyl-2-oxobutanoic acid <=> 2-Dehydropantoate. 5,10-Methylenetetrahydrofolate + 3-Methyl-2-oxobutanoic acid + H2O <=> Tetrahydrofolate + 2-Dehydropantoate (R01226, EC 2.1.2.11). Catalysed by 3-methyl-2-oxobutanoate hydroxymethyltransferase: panB (Pcar_1830).
Step 3: 2-Dehydropantoate <=> (R)-Pantoate. Reaction R02472. No gene is listed for this step.
Step 4: New starting compound: L-Aspartate <=> beta-Alanine. L-Aspartate <=> beta-Alanine + CO2 (R00489, EC 4.1.1.11). Catalysed by aspartate 1-decarboxylase: panD (Pcar_1828).
Step 5: (R)-Pantoate + beta-Alanine <=> Pantothenate. ATP + (R)-Pantoate + beta-Alanine <=> AMP + Diphosphate + Pantothenate (R02473, EC 6.3.2.1). Catalysed by pantoate--beta-alanine ligase: panC (Pcar_1829).

Reaction sequence 56 (genes listed for only part of it):
Step 1: AMP <=> IMP. Reaction R00181. No gene is listed for this step.
Step 2: IMP <=> Inosine. IMP + H2O <=> Inosine + Orthophosphate (R01126, EC 3.1.3.5). Catalysed by 5'/3'-nucleotidase: surE (Pcar_1426).
Step 3: From the substrate of step 1: AMP <=> Adenosine. AMP + H2O <=> Adenosine + Orthophosphate (R00183, EC 3.1.3.5). Catalysed by 5'/3'-nucleotidase: surE.
Step 4: Adenosine <=> Inosine. Adenosine + H2O <=> Inosine + Ammonia (R01560, EC 3.5.4.4). Catalysed by purine-nucleoside/S-methyl-5'-thioadenosine phosphorylase / adenosine deaminase: Pcar_2951.
Step 5: Inosine <=> Hypoxanthine. Inosine + Orthophosphate <=> Hypoxanthine + alpha-D-Ribose 1-phosphate (R01863, EC 2.4.2.1). Catalysed by purine-nucleoside phosphorylase: Pcar_2018; purine-nucleoside/S-methyl-5'-thioadenosine phosphorylase / adenosine deaminase: Pcar_2951; purine/pyrimidine-nucleoside phosphorylase: Pcar_1338.
Step 6: Hypoxanthine <=> Xanthine. Reaction R01768 or R01769. No gene is listed for this step.
Step 7: Xanthine <=> Urate. Reaction R02103 or R02107. No gene is listed for this step.

Reaction sequence 57 (genes listed for only part of it):
Step 1: D-Glucose 1-phosphate <=> CDP-glucose. CTP + D-Glucose 1-phosphate <=> Diphosphate + CDP-glucose (R00956, EC 2.7.7.33). Catalysed by glucose-1-phosphate cytidylyltransferase: ddhA (Pcar_1132).
Step 2: CDP-glucose <=> CDP-4-dehydro-6-deoxy-D-glucose. CDP-glucose <=> CDP-4-dehydro-6-deoxy-D-glucose + H2O (R02426, EC 4.2.1.45). Catalysed by CDP-glucose 4,6-dehydratase: ddhB (Pcar_1131).
Step 3: CDP-4-dehydro-6-deoxy-D-glucose <=> CDP-4-dehydro-3,6-dideoxy-D-glucose. CDP-4-dehydro-3,6-dideoxy-D-glucose + NAD+ + H2O <=> CDP-4-dehydro-6-deoxy-D-glucose + NADH + H+ (R03391, EC 1.17.1.1). Catalysed by CDP-4-dehydro-6-deoxyglucose reductase, E1: ddhC (Pcar_1130). Alternatively: CDP-4-dehydro-3,6-dideoxy-D-glucose + NADP+ + H2O <=> CDP-4-dehydro-6-deoxy-D-glucose + NADPH + H+ (R03392, EC 1.17.1.1). Catalysed by CDP-4-dehydro-6-deoxyglucose reductase, E1: ddhC.
Step 4: CDP-4-dehydro-3,6-dideoxy-D-glucose <=> CDP-abequose. Reaction R08711. No gene is listed for this step.

Reaction sequence 58:
Step 1: Chorismate <=> Prephenate (R01715, EC 5.4.99.5). Catalysed by chorismate mutase: Pcar_1323; chorismate mutase / prephenate dehydratase: pheA-1 (Pcar_1887).
Step 2: Prephenate <=> Phenylpyruvate. Prephenate <=> Phenylpyruvate + H2O + CO2 (R01373, EC 4.2.1.51). Catalysed by chorismate mutase / prephenate dehydratase: pheA-1.
Step 3: Phenylpyruvate <=> L-Phenylalanine. L-Phenylalanine + 2-Oxoglutarate <=> Phenylpyruvate + L-Glutamate (R00694, EC 2.6.1.1, 2.6.1.9). Catalysed by aspartate aminotransferase: aspC (Pcar_1573); histidinol-phosphate aminotransferase: hisC; aspartate aminotransferase: Pcar_1888.

Reaction sequence 59:
Step 1: Chorismate <=> Prephenate. Reaction R01715 (Pcar_1323, pheA-1), as in step 1 of reaction sequence 58.
Step 2: Prephenate <=> 3-(4-Hydroxyphenyl)pyruvate. Prephenate + NAD+ <=> 3-(4-Hydroxyphenyl)pyruvate + CO2 + NADH + H+ (R01728, EC 1.3.1.12). Catalysed by prephenate dehydrogenase: tyrA (Pcar_1886).
Step 3: 3-(4-Hydroxyphenyl)pyruvate <=> L-Tyrosine. L-Tyrosine + 2-Oxoglutarate <=> 3-(4-Hydroxyphenyl)pyruvate + L-Glutamate (R00734, EC 2.6.1.1, 2.6.1.9). Catalysed by aspartate aminotransferase: aspC; histidinol-phosphate aminotransferase: hisC; aspartate aminotransferase: Pcar_1888.

Reaction sequence 60:
Step 1: Dimethylallyl diphosphate + Isopentenyl diphosphate <=> Geranyl diphosphate. Dimethylallyl diphosphate + Isopentenyl diphosphate <=> Diphosphate + Geranyl diphosphate (R01658, EC 2.5.1.1). Catalysed by geranylgeranyl diphosphate synthase, type II: Pcar_1668.
Step 2: Geranyl diphosphate + Isopentenyl diphosphate <=> trans,trans-Farnesyl diphosphate. Geranyl diphosphate + Isopentenyl diphosphate <=> Diphosphate + trans,trans-Farnesyl diphosphate (R02003, EC 2.5.1.10). Catalysed by geranylgeranyl diphosphate synthase, type II: Pcar_1668.
Step 3: trans,trans-Farnesyl diphosphate + Isopentenyl diphosphate <=> Geranylgeranyl diphosphate. trans,trans-Farnesyl diphosphate + Isopentenyl diphosphate <=> Diphosphate + Geranylgeranyl diphosphate (R02061, EC 2.5.1.29). Catalysed by geranylgeranyl diphosphate synthase, type II: Pcar_1668.

Reaction sequence 61 (genes listed for only part of it):
Step 1: L-Methionine <=> S-Adenosyl-L-methionine. Orthophosphate + Diphosphate + S-Adenosyl-L-methionine <=> ATP + L-Methionine + H2O (R00177, EC 2.5.1.6). Catalysed by S-adenosylmethionine synthetase: metK-2 (Pcar_0186), metK-1 (Pcar_1928).
Step 2: S-Adenosyl-L-methionine <=> S-Adenosyl-L-homocysteine. S-Adenosyl-L-methionine + DNA cytosine <=> S-Adenosyl-L-homocysteine + 5-Methylcytosine in DNA (R04858, EC 2.1.1.37). Catalysed by DNA (cytosine-5)-methyltransferase 1: Pcar_0419.
Step 3: S-Adenosyl-L-homocysteine <=> L-Homocysteine. S-Adenosyl-L-homocysteine + H2O <=> Adenosine + L-Homocysteine (R00192, EC 3.13.2.1). Catalysed by adenosylhomocysteinase: ahcY (Pcar_1924).
Step 4: L-Serine + L-Homocysteine <=> L-Cystathionine. Reaction R01290. No gene is listed for this step.

Reaction sequence 62 (genes listed for only part of it):
Step 1: Tetrahydrofolate <=> 5,10-Methylenetetrahydrofolate. 5,10-Methylenetetrahydrofolate + Glycine + H2O <=> Tetrahydrofolate + L-Serine (R00945, EC 2.1.2.1). Catalysed by glycine hydroxymethyltransferase: glyA (Pcar_1442).
Step 2: 5,10-Methylenetetrahydrofolate <=> 5,10-Methenyltetrahydrofolate. 5,10-Methylenetetrahydrofolate + NADP+ <=> 5,10-Methenyltetrahydrofolate + NADPH (R01220, EC 1.5.1.5). Catalysed by methylenetetrahydrofolate dehydrogenase (NADP+) / methenyltetrahydrofolate cyclohydrolase: folD (Pcar_2461).
Step 3: 5,10-Methenyltetrahydrofolate <=> 10-Formyltetrahydrofolate. 5,10-Methenyltetrahydrofolate + H2O <=> 10-Formyltetrahydrofolate + H+ (R01655, EC 3.5.4.9). Catalysed by methylenetetrahydrofolate dehydrogenase (NADP+) / methenyltetrahydrofolate cyclohydrolase: folD.
Step 4: 10-Formyltetrahydrofolate <=> Tetrahydrofolate. Reaction R00943. No gene is listed for this step.

Reaction sequence 63 (genes listed for only part of it):
Step 1: Pyruvate <=> (R)-2-Methylmalate. Reaction R07399. No gene is listed for this step.
Step 2: (R)-2-Methylmalate <=> 2-Methylmaleate. (R)-2-Methylmalate <=> 2-Methylmaleate + H2O (R03896, EC 4.2.1.35). Catalysed by 3-isopropylmalate/(R)-2-methylmalate dehydratase large subunit: leuC; 3-isopropylmalate/(R)-2-methylmalate dehydratase small subunit: leuD.
Step 3: 2-Methylmaleate <=> D-erythro-3-Methylmalate. 2-Methylmaleate + H2O <=> D-erythro-3-Methylmalate (R03898, EC 4.2.1.35). Catalysed by 3-isopropylmalate/(R)-2-methylmalate dehydratase large subunit: leuC; 3-isopropylmalate/(R)-2-methylmalate dehydratase small subunit: leuD.
Step 4: D-erythro-3-Methylmalate <=> 2-Oxobutanoate. 2-Oxobutanoate + CO2 + NADH + H+ <=> D-erythro-3-Methylmalate + NAD+ (R00994, EC 1.1.1.85). Catalysed by 3-isopropylmalate dehydrogenase: leuB.

Reaction sequence 64 (genes listed for only part of it):
Step 1: L-Ornithine <=> L-Glutamate 5-semialdehyde. L-Ornithine + 2-Oxoglutarate <=> L-Glutamate 5-semialdehyde + L-Glutamate (R00667, EC 2.6.1.13). Catalysed by ornithine--oxo-acid transaminase: Pcar_2083.
Step 2: L-Glutamate 5-semialdehyde <=> (S)-1-Pyrroline-5-carboxylate. L-Glutamate 5-semialdehyde <=> (S)-1-Pyrroline-5-carboxylate + H2O (R03314). Non-enzymatic.
Step 3: (S)-1-Pyrroline-5-carboxylate <=> L-Proline. L-Proline + NAD+ <=> (S)-1-Pyrroline-5-carboxylate + NADH + H+ (R01248, EC 1.5.1.2). Catalysed by pyrroline-5-carboxylate reductase: proC. Alternatively: Reaction R01251 (proC), as in step 4 of reaction sequence 31.
Step 4: L-Proline <=> (S)-1-Pyrroline-5-carboxylate. Reaction R01253. No gene is listed for this step.

Reaction sequence 65 (genes listed for only part of it):
Step 1: 5-(2-Hydroxyethyl)-4-methylthiazole <=> 4-Methyl-5-(2-phosphooxyethyl)thiazole. Reaction R04448. No gene is listed for this step.
Step 2: New starting compound: 4-Amino-5-hydroxymethyl-2-methylpyrimidine <=> 4-Amino-2-methyl-5-(phosphooxymethyl)pyrimidine. ATP + 4-Amino-5-hydroxymethyl-2-methylpyrimidine <=> ADP + 4-Amino-2-methyl-5-(phosphooxymethyl)pyrimidine (R03471, EC 2.7.1.49). Catalysed by hydroxymethylpyrimidine kinase / phosphomethylpyrimidine kinase / thiamine-phosphate diphosphorylase: thiE_thiD.
Step 3: 4-Amino-2-methyl-5-(phosphooxymethyl)pyrimidine <=> 4-Amino-5-hydroxymethyl-2-methylpyrimidine diphosphate. Reaction R04509 (thiE_thiD), as in step 7 of reaction sequence 51.
Step 4: 4-Amino-5-hydroxymethyl-2-methylpyrimidine diphosphate + 4-Methyl-5-(2-phosphooxyethyl)thiazole <=> Thiamin monophosphate. 4-Amino-5-hydroxymethyl-2-methylpyrimidine diphosphate + 4-Methyl-5-(2-phosphooxyethyl)thiazole <=> Diphosphate + Thiamin monophosphate (R03223, EC 2.5.1.3). Catalysed by thiamine-phosphate pyrophosphorylase: tenI-1, tenI-2; hydroxymethylpyrimidine kinase / phosphomethylpyrimidine kinase / thiamine-phosphate diphosphorylase: thiE_thiD.

Reaction sequence 66 (genes listed for only part of it):
Step 1: 3-Phospho-D-glycerate <=> 3-Phosphonooxypyruvate. 3-Phospho-D-glycerate + NAD+ <=> 3-Phosphonooxypyruvate + NADH + H+ (R01513, EC 1.1.1.95). Catalysed by D-3-phosphoglycerate dehydrogenase / 2-oxoglutarate reductase: serA-1 (Pcar_0417), serA-2 (Pcar_3115).
Step 2: 3-Phosphonooxypyruvate <=> O-Phospho-L-serine. Reaction R04173. No gene is listed for this step.
Step 3: O-Phospho-L-serine <=> L-Serine. O-Phospho-L-serine + H2O <=> L-Serine + Orthophosphate (R00582, EC 3.1.3.3). Catalysed by phosphoserine phosphatase: serB (Pcar_2283).

Reaction sequence 67 (genes listed for only part of it):
Step 1: Triacylglycerol <=> 1,2-Diacyl-sn-glycerol. Triacylglycerol + H2O <=> 1,2-Diacyl-sn-glycerol + Fatty acid (R02250, EC 3.1.1.3). Catalysed by triacylglycerol lipase: Pcar_0622.
Step 2: 1,2-Diacyl-sn-glycerol <=> 1-Acylglycerol. 1,2-Diacyl-sn-glycerol + H2O <=> 1-Acylglycerol + Fatty acid (R02687, EC 3.1.1.3). Catalysed by triacylglycerol lipase: Pcar_0622.
Step 3: 1-Acylglycerol <=> Glycerol. Reaction R01351. No gene is listed for this step.

Reaction sequence 68 (genes listed for only part of it):
Step 1: D-Galactose <=> alpha-D-Galactose. Reaction R10619. No gene is listed for this step.
Step 2: alpha-D-Galactose <=> alpha-D-Galactose 1-phosphate. Reaction R01092. No gene is listed for this step.
Step 3: alpha-D-Galactose 1-phosphate + UDP-glucose <=> UDP-alpha-D-galactose + D-Glucose 1-phosphate. UDP-glucose + alpha-D-Galactose 1-phosphate <=> D-Glucose 1-phosphate + UDP-alpha-D-galactose (R00955, EC 2.7.7.12). Catalysed by UDPglucose--hexose-1-phosphate uridylyltransferase: galT (Pcar_2956).
Step 4: UDP-alpha-D-galactose <=> UDP-glucose. UDP-glucose <=> UDP-alpha-D-galactose (R00291, EC 5.1.3.2). Catalysed by UDP-glucose 4-epimerase: galE-1 (Pcar_1804), galE-2 (Pcar_1807).

Reaction sequence 69 (genes listed for only part of it):
Step 1: Nitrate <=> Nitrite. Reaction R00798 or R09497 or R03071. No gene is listed for this step.
Step 2: Nitrite <=> Ammonia. Ammonia + 3 NAD+ + 2 H2O <=> Nitrite + 3 NADH + 3 H+ (R00787, EC 1.7.1.15). Catalysed by nitrite reductase (NADH) large subunit: nasB (Pcar_2879). Alternatively: Ammonia + 2 H2O + 6 Ferricytochrome c <=> Nitrite + 6 Ferrocytochrome c + 6 H+ (R05712, EC 1.7.2.2). Catalysed by nitrite reductase (cytochrome c-552): nrfA (Pcar_2866); cytochrome c nitrite reductase small subunit: nrfH (Pcar_2867).

Reaction sequence 70:
Step 1: Starch <=> D-Glucose 1-phosphate. Starch + Orthophosphate <=> Amylose + D-Glucose 1-phosphate (R02111, EC 2.4.1.1). Catalysed by glycogen phosphorylase: Pcar_1731; 4-alpha-glucanotransferase: malQ (Pcar_0554).
Step 2: D-Glucose 1-phosphate <=> D-Glucose 6-phosphate (R08639, EC 5.4.2.2). Catalysed by phosphoglucomutase: pgm (Pcar_1989).

Reaction sequence 71 (genes listed for only part of it):
Step 1: GMP <=> Guanosine. GMP + H2O <=> Guanosine + Orthophosphate (R01227, EC 3.1.3.5). Catalysed by 5'/3'-nucleotidase: surE.
Step 2: Guanosine <=> Guanine. Guanosine + Orthophosphate <=> Guanine + alpha-D-Ribose 1-phosphate (R02147, EC 2.4.2.1). Catalysed by purine-nucleoside phosphorylase: Pcar_2018; purine-nucleoside/S-methyl-5'-thioadenosine phosphorylase / adenosine deaminase: Pcar_2951; purine/pyrimidine-nucleoside phosphorylase: Pcar_1338.
Step 3: Guanine <=> Xanthine. Reaction R01676. No gene is listed for this step.
Step 4: Xanthine <=> Urate. Reaction R02103 or R02107. No gene is listed for this step.

Reaction sequence 72 (genes listed for only part of it):
Step 1: Sedoheptulose 7-phosphate <=> D-glycero-alpha-D-manno-Heptose 7-phosphate (R09769, EC 5.3.1.28). Catalysed by D-sedoheptulose 7-phosphate isomerase: gmhA, Pcar_3067.
Step 2: D-glycero-alpha-D-manno-Heptose 7-phosphate <=> D-glycero-alpha-D-manno-Heptose 1,7-bisphosphate. Reaction R09770. No gene is listed for this step.
Step 3: D-glycero-alpha-D-manno-Heptose 1,7-bisphosphate <=> D-glycero-alpha-D-manno-Heptose 1-phosphate. D-glycero-alpha-D-manno-Heptose 1,7-bisphosphate + H2O <=> D-glycero-alpha-D-manno-Heptose 1-phosphate + Orthophosphate (R09771, EC 3.1.3.83). Catalysed by D-glycero-D-manno-heptose 1,7-bisphosphate phosphatase: gmhB.
Step 4: D-glycero-alpha-D-manno-Heptose 1-phosphate <=> GDP-D-glycero-alpha-D-manno-heptose. Reaction R09772. No gene is listed for this step.

Further reactions:
  Propenoyl-CoA <=> Propanoyl-CoA. Propanoyl-CoA + NADP+ <=> Propenoyl-CoA + NADPH + H+ (R00919, EC 1.3.1.-). Catalysed by acrylyl-CoA reductase (NADPH): acuI (Pcar_1356).
  2-Hydroxymuconate <=> gamma-Oxalocrotonate (R03966, EC 5.3.2.6). Catalysed by 4-oxalocrotonate tautomerase: Pcar_0079.
  Acetaldehyde <=> Acetyl-CoA. Acetaldehyde + CoA + NAD+ <=> Acetyl-CoA + NADH + H+ (R00228, EC 1.2.1.10). Catalysed by acetaldehyde dehydrogenase / alcohol dehydrogenase: Pcar_2758.
  2-Hydroxy-5-methyl-cis,cis-muconate <=> 2-Oxo-5-methyl-cis-muconate (R05389, EC 5.3.2.6). Catalysed by 4-oxalocrotonate tautomerase: Pcar_0079.
  2-Oxoglutarate + Acetyl-CoA <=> (R)-2-Hydroxybutane-1,2,4-tricarboxylate. Acetyl-CoA + H2O + 2-Oxoglutarate <=> (R)-2-Hydroxybutane-1,2,4-tricarboxylate + CoA (R00271, EC 2.3.3.14). Catalysed by homocitrate synthase NifV: nifV (Pcar_2110).
  Acetoacetyl-CoA <=> (R)-3-Hydroxybutanoyl-CoA. (R)-3-Hydroxybutanoyl-CoA + NADP+ <=> Acetoacetyl-CoA + NADPH + H+ (R01977, EC 1.1.1.36). Catalysed by acetoacetyl-CoA reductase: fabG-5 (Pcar_1120).
  2-Oxoglutarate <=> L-Glutamate. L-Glutamate + NADP+ + H2O <=> 2-Oxoglutarate + Ammonia + NADPH + H+ (R00248, EC 1.4.1.13, 1.4.1.3). Catalysed by glutamate dehydrogenase (NAD(P)+): gdhB (Pcar_1237); glutamate synthase (NADPH) large chain: gltB (Pcar_1482), Pcar_2599, gltS (Pcar_2944); glutamate synthase (NADPH) small chain: nfnA (Pcar_0752), gltD (Pcar_1483), Pcar_2295.
  D-Erythrose 4-phosphate + Glycerone phosphate <=> Sedoheptulose 1,7-bisphosphate. Sedoheptulose 1,7-bisphosphate <=> Glycerone phosphate + D-Erythrose 4-phosphate (R01829, EC 4.1.2.13). Catalysed by fructose-bisphosphate aldolase, class II: fba; fructose-bisphosphate aldolase, class I: fbaB.
  5'-Methylthioadenosine <=> 5-Methylthio-D-ribose. 5'-Methylthioadenosine + H2O <=> Adenine + 5-Methylthio-D-ribose (R01401, EC 3.2.2.9). Catalysed by adenosylhomocysteine nucleosidase: Pcar_2078.
  5'-Methylthioadenosine <=> S-Methyl-5-thio-D-ribose 1-phosphate. 5'-Methylthioadenosine + Orthophosphate <=> Adenine + S-Methyl-5-thio-D-ribose 1-phosphate (R01402, EC 2.4.2.28). Catalysed by 5'-methylthioadenosine phosphorylase: mtaP (Pcar_2021); purine-nucleoside/S-methyl-5'-thioadenosine phosphorylase / adenosine deaminase: Pcar_2951.
  S-Methyl-5-thio-D-ribose 1-phosphate <=> S-Methyl-5-thio-D-ribulose 1-phosphate (R04420, EC 5.3.1.23). Catalysed by methylthioribose-1-phosphate isomerase: mtnA (Pcar_2170).
  trans-Anhydromevalonate 5-phosphate <=> Isopentenyl phosphate. trans-Anhydromevalonate 5-phosphate <=> Isopentenyl phosphate + CO2 (R12895, EC 4.1.1.126). Catalysed by flavin prenyltransferase: Pcar_0318.
  5-Oxopentanoate <=> Glutarate. 5-Oxopentanoate + NAD+ + H2O <=> Glutarate + NADH + H+ (R02401, EC 1.2.1.20). Catalysed by succinate-semialdehyde dehydrogenase / glutarate-semialdehyde dehydrogenase: gabD (Pcar_1074).
  Hydroxypyruvate <=> D-Glycerate. D-Glycerate + NAD+ <=> Hydroxypyruvate + NADH + H+ (R01388, EC 1.1.1.29). Catalysed by glycerate dehydrogenase: hprA (Pcar_2462).
  D-Glycerate <=> 2-Phospho-D-glycerate. D-Glycerate + ATP <=> 2-Phospho-D-glycerate + ADP (R08572, EC 2.7.1.165). Catalysed by glycerate 2-kinase: glxK (Pcar_1226).
  2-Phosphoglycolate <=> Glycolate. 2-Phosphoglycolate + H2O <=> Glycolate + Orthophosphate (R01334, EC 3.1.3.18). Catalysed by phosphoglycolate phosphatase: Pcar_0401, Pcar_2242, Pcar_2285.
  Glycolate + Oxygen <=> Glyoxylate + Hydrogen peroxide (R00475, EC 1.1.3.15). Catalysed by glycolate dehydrogenase FAD-linked subunit: larD (Pcar_2765); glycolate dehydrogenase iron-sulfur subunit: larF (Pcar_2766).
  Glycine <=> Ammonia. Glycine + Tetrahydrofolate + NAD+ <=> 5,10-Methylenetetrahydrofolate + Ammonia + CO2 + NADH + H+ (R01221, EC 1.4.1.27). Catalysed by dihydrolipoyl dehydrogenase: acoL, lpdA-2; glycine cleavage system H protein: larG (Pcar_2540).
  Uridine <=> alpha-D-Ribose 1-phosphate. Uridine + Orthophosphate <=> Uracil + alpha-D-Ribose 1-phosphate (R01876, EC 2.4.2.2, 2.4.2.3). Catalysed by uridine phosphorylase: udp (Pcar_2537); purine/pyrimidine-nucleoside phosphorylase: Pcar_1338.
  D-Ribulose 1-phosphate <=> Glycerone phosphate. D-Ribulose 1-phosphate <=> Glycerone phosphate + Glycolaldehyde (R12696, EC 4.1.2.17). Catalysed by L-fuculose-phosphate aldolase: fucA (Pcar_3030).
  Demethylmenaquinol <=> Menaquinol. Demethylmenaquinol + S-Adenosyl-L-methionine <=> Menaquinol + S-Adenosyl-L-homocysteine (R09736, EC 2.1.1.163). Catalysed by demethylmenaquinone methyltransferase / 2-methoxy-6-polyprenyl-1,4-benzoquinol methylase: Pcar_2359.
  4-Hydroxybenzoate + all-trans-Polyprenyl diphosphate <=> 4-Hydroxy-3-polyprenylbenzoate. all-trans-Polyprenyl diphosphate + 4-Hydroxybenzoate <=> 4-Hydroxy-3-polyprenylbenzoate + Diphosphate (R05000, EC 2.5.1.39). Catalysed by 4-hydroxybenzoate polyprenyltransferase: Pcar_0316.
  4-Hydroxy-3-polyprenylbenzoate <=> 2-Polyprenylphenol. 2-Polyprenylphenol + CO2 <=> 4-Hydroxy-3-polyprenylbenzoate (R04985, EC 4.1.1.98). Catalysed by 4-hydroxy-3-polyprenylbenzoate decarboxylase: Pcar_3006, Pcar_3105; flavin prenyltransferase: Pcar_0318.
  2-Methoxy-6-all-trans-polyprenyl-1,4-benzoquinol <=> 5-Methoxy-2-methyl-3-(all-trans-polyprenyl)benzene-1,4-diol. S-Adenosyl-L-methionine + 2-Methoxy-6-all-trans-polyprenyl-1,4-benzoquinol <=> S-Adenosyl-L-homocysteine + 5-Methoxy-2-methyl-3-(all-trans-polyprenyl)benzene-1,4-diol (R09737, EC 2.1.1.201). Catalysed by demethylmenaquinone methyltransferase / 2-methoxy-6-polyprenyl-1,4-benzoquinol methylase: Pcar_2359.
  N-Succinyl-2-L-amino-6-oxoheptanedioate <=> N-Succinyl-LL-2,6-diaminoheptanedioate. N-Succinyl-LL-2,6-diaminoheptanedioate + 2-Oxoglutarate <=> N-Succinyl-2-L-amino-6-oxoheptanedioate + L-Glutamate (R04475, EC 2.6.1.17). Catalysed by acetylornithine/N-succinyldiaminopimelate aminotransferase: argD.
  Phenylacetic acid <=> Phenylacetyl-CoA. ATP + Phenylacetic acid + CoA <=> AMP + Diphosphate + Phenylacetyl-CoA (R02539, EC 6.2.1.30). Catalysed by phenylacetate-CoA ligase: paaK-2 (Pcar_1569), paaK-3 (Pcar_2115).
  (3S)-3-Hydroxyadipyl-CoA <=> 3-Oxoadipyl-CoA. (3S)-3-Hydroxyadipyl-CoA + NAD+ <=> 3-Oxoadipyl-CoA + NADH + H+ (R06941, EC 1.1.1.157). Catalysed by 3-hydroxybutyryl-CoA dehydrogenase: Pcar_0349.
  (Z)-But-2-ene-1,2,3-tricarboxylate <=> (2S,3R)-3-Hydroxybutane-1,2,3-tricarboxylate. (2S,3R)-3-Hydroxybutane-1,2,3-tricarboxylate <=> (Z)-But-2-ene-1,2,3-tricarboxylate + H2O (R04425, EC 4.2.1.99). Catalysed by aconitate hydratase 2 / 2-methylisocitrate dehydratase: acnB.
  L-Leucine <=> 4-Methyl-2-oxopentanoate. L-Leucine + 2-Oxoglutarate <=> 4-Methyl-2-oxopentanoate + L-Glutamate (R01090, EC 2.6.1.42). Catalysed by branched-chain amino acid aminotransferase: pabC, ilvE.
  Oxaloacetate <=> L-Aspartate. L-Aspartate + 2-Oxoglutarate <=> Oxaloacetate + L-Glutamate (R00355, EC 2.6.1.1). Catalysed by aspartate aminotransferase: aspC; aspartate aminotransferase: Pcar_1888.
  Coenzyme M 7-mercaptoheptanoylthreonine-phosphate heterodisulfide <=> Coenzyme B + Coenzyme M. Coenzyme B + Coenzyme M + 2 Reduced ferredoxin + 2 CO2 + 2 H+ <=> Coenzyme M 7-mercaptoheptanoylthreonine-phosphate heterodisulfide + 2 Oxidized ferredoxin + 2 Formate (R11944, EC 1.8.98.6). Catalysed by formate dehydrogenase (coenzyme F420) alpha subunit: Pcar_2701.
  N-Acetyl-L-citrulline <=> L-Citrulline. N-Acetyl-L-citrulline + H2O <=> Acetate + L-Citrulline (R09107, EC 3.5.1.16). Catalysed by acetylornithine deacetylase: argE.
  Anthraniloyl-CoA <=> 2-Methylquinolin-4-ol. Anthraniloyl-CoA + 2 Malonyl-CoA <=> 2-Methylquinolin-4-ol + 3 CO2 + 3 CoA (R12049, EC 2.3.1.-). Catalysed by acyl carrier protein: acpP-2 (Pcar_1439), acpP-1 (Pcar_2651), acpP-8 (Pcar_2663).
  Indoleglycerol phosphate <=> Indole. Indoleglycerol phosphate <=> Indole + D-Glyceraldehyde 3-phosphate (R02340, EC 4.2.1.20). Catalysed by tryptophan synthase alpha chain: trpA; tryptophan synthase beta chain: trpB2, trpB1.
  Nitrogen <=> Ammonia. 16 ATP + Nitrogen + 8 Reduced ferredoxin + 8 H+ + 16 H2O <=> 16 Orthophosphate + 16 ADP + 8 Oxidized ferredoxin + 2 Ammonia + Hydrogen (R05185, EC 1.18.6.1). Catalysed by nitrogenase molybdenum-iron protein alpha chain: nifD (Pcar_2099); nitrogenase iron protein NifH: nifH (Pcar_2098); nitrogenase molybdenum-iron protein beta chain: nifK (Pcar_2100).
  L-2-Amino-6-oxoheptanedioate <=> meso-2,6-Diaminoheptanedioate. meso-2,6-Diaminoheptanedioate + NADP+ + H2O <=> L-2-Amino-6-oxoheptanedioate + Ammonia + NADPH + H+ (R02755, EC 1.4.1.16). Catalysed by diaminopimelate dehydrogenase: Pcar_2787.
  Acetate <=> Acetyl-CoA. ATP + Acetate + CoA <=> AMP + Diphosphate + Acetyl-CoA (R00235, EC 6.2.1.1). Catalysed by acetyl-CoA synthetase: Pcar_1242.
  CO2 <=> CO. CO + H2O + 2 Oxidized ferredoxin <=> CO2 + 2 Reduced ferredoxin + 2 H+ (R07157, EC 1.2.7.4). Catalysed by anaerobic carbon-monoxide dehydrogenase iron sulfur subunit: cooF-2 (Pcar_0059), cooF-1 (Pcar_0887); anaerobic carbon-monoxide dehydrogenase catalytic subunit: cooS-2 (Pcar_0057), cooS-1 (Pcar_0888).
  CO2 <=> Formate. Formate + NADP+ <=> CO2 + NADPH + H+ (R00134, EC 1.17.1.10). Catalysed by formate dehydrogenase (NADP+) beta subunit: sfrB (Pcar_2503).
  5,10-Methylenetetrahydrofolate <=> 5-Methyltetrahydrofolate. 5-Methyltetrahydrofolate + NAD+ <=> 5,10-Methylenetetrahydrofolate + NADH + H+ (R07168, EC 1.5.1.54). Catalysed by methylenetetrahydrofolate reductase (NADH): metF-1 (Pcar_1732); methionine synthase / methylenetetrahydrofolate reductase (NADH): metF-2.
  O-Phospho-4-hydroxy-L-threonine <=> 2-Amino-3-oxo-4-phosphonooxybutyrate. O-Phospho-4-hydroxy-L-threonine + NAD+ <=> 2-Amino-3-oxo-4-phosphonooxybutyrate + NADH + H+ (R05681, EC 1.1.1.262). Catalysed by 4-hydroxythreonine-4-phosphate dehydrogenase: pdxA (Pcar_0088).
  2-Amino-3-oxo-4-phosphonooxybutyrate <=> 3-Amino-2-oxopropyl phosphate. 2-Amino-3-oxo-4-phosphonooxybutyrate <=> 3-Amino-2-oxopropyl phosphate + CO2 (R07406, EC 1.1.1.262). Catalysed by 4-hydroxythreonine-4-phosphate dehydrogenase: pdxA.
  3-Amino-2-oxopropyl phosphate <=> Pyridoxine phosphate. 3-Amino-2-oxopropyl phosphate + 1-Deoxy-D-xylulose 5-phosphate <=> Pyridoxine phosphate + Orthophosphate + 2 H2O (R05838, EC 2.6.99.2). Catalysed by pyridoxine 5-phosphate synthase: pdxJ (Pcar_1002).
  Phosphoenolpyruvate <=> 3-Phosphonopyruvate (R00661, EC 5.4.2.9). Catalysed by phosphoenolpyruvate phosphomutase: Pcar_0628.
  Thiamin monophosphate <=> Thiamine. Thiamin monophosphate + H2O <=> Thiamine + Orthophosphate (R02135, EC 3.1.3.1, 3.1.3.100). Catalysed by alkaline phosphatase: Pcar_0512; ribosome biogenesis GTPase / thiamine phosphate phosphatase: rsgA (Pcar_2903).
  UDP-N-acetyl-alpha-D-glucosamine <=> UDP-2-acetamido-2,6-dideoxy-beta-L-arabino-hexos-4-ulose. UDP-N-acetyl-alpha-D-glucosamine <=> UDP-2-acetamido-2,6-dideoxy-beta-L-arabino-hexos-4-ulose + H2O (R09697, EC 4.2.1.115). Catalysed by UDP-N-acetylglucosamine 4,6-dehydratase: pseB (Pcar_1142).
  2-trans,6-trans-Farnesal <=> Farnesoic acid. 2-trans,6-trans-Farnesal + NAD+ + H2O <=> Farnesoic acid + NADH + H+ (R08146, EC 1.2.1.3). Catalysed by aldehyde dehydrogenase (NAD+): Pcar_1701.
  ADP-glucose <=> Amylose. ADP-glucose + Amylose <=> ADP + Amylose (R02421, EC 2.4.1.21). Catalysed by starch synthase: glgA (Pcar_2954).
  L-Threonine <=> 2-Oxobutanoate. L-Threonine <=> 2-Oxobutanoate + Ammonia (R00996, EC 4.3.1.19). Catalysed by threonine dehydratase: tdcB (Pcar_2979).
  Pimelate <=> Pimeloyl-CoA. ATP + Pimelate + CoA <=> AMP + Diphosphate + Pimeloyl-CoA (R03209, EC 6.2.1.14). Catalysed by 6-carboxyhexanoate--CoA ligase: bioW (Pcar_1666).
  S-Adenosyl-L-homocysteine <=> S-Ribosyl-L-homocysteine. S-Adenosyl-L-homocysteine + H2O <=> S-Ribosyl-L-homocysteine + Adenine (R00194, EC 3.2.2.9). Catalysed by adenosylhomocysteine nucleosidase: Pcar_2078.
  7,8-Dihydroneopterin 3'-triphosphate <=> 6-Pyruvoyltetrahydropterin. 7,8-Dihydroneopterin 3'-triphosphate <=> 6-Pyruvoyltetrahydropterin + Triphosphate (R04286, EC 4.2.3.12). Catalysed by 6-pyruvoyltetrahydropterin/6-carboxytetrahydropterin synthase: queD.
  N-Acetyl-D-mannosamine 6-phosphate <=> N-Acetylneuraminate 9-phosphate. N-Acetylneuraminate 9-phosphate + Orthophosphate <=> N-Acetyl-D-mannosamine 6-phosphate + Phosphoenolpyruvate + H2O (R04435, EC 2.5.1.56, 2.5.1.57). Catalysed by sialic acid synthase: neuB (Pcar_1277).
  Ammonia <=> L-Glutamine. ATP + L-Glutamate + Ammonia <=> ADP + Orthophosphate + L-Glutamine (R00253, EC 6.3.1.2). Catalysed by glutamine synthetase: glnA (Pcar_1501).
  (2R)-3-Sulfolactate <=> 3-Sulfopyruvate. (2R)-3-Sulfolactate + NAD+ <=> 3-Sulfopyruvate + NADH + H+ (R07136, EC 1.1.1.37). Catalysed by malate dehydrogenase: mdh.
  D-Glyceraldehyde <=> D-Glycerate. D-Glyceraldehyde + H2O + Oxidized ferredoxin <=> D-Glycerate + H+ + Reduced ferredoxin (R08571, EC 1.2.7.5). Catalysed by aldehyde:ferredoxin oxidoreductase: aorA-1 (Pcar_0254), aorA-2 (Pcar_0456), aorA-3 (Pcar_0665), Pcar_2514, aorA-4 (Pcar_2853).

This pathway is Metabolic pathways - Syntrophotalea carbinolica.
KEGG pathway pca01100
